Organism: Bos taurus
Category: Metabolic

## Summary
A triglyceride (TG, triacylglycerol, TAG, or triacylglyceride) is an ester derived from glycerol and three fatty acids. Triglycerides are the main constituents of body fat in humans and other animals, as well as vegetable fat. They are also present in the blood to enable the bidirectional transference of adipose fat and blood glucose from the liver, and are a major component of human skin oils (Wikipedia). De novo biosynthesis of triglycerides is also known as the phosphatidic acid pathway, and it is mainly associated with the liver and adipose tissue. All membrane-localized enzymes are coloured dark green in the image. First, dihydroxyacetone phosphate (or glycerone phosphate) from glycolysis is used by the cytosolic enzyme glycerol-3-phosphate dehydrogenase [NAD(+)] to synthesize sn-glycerol 3-phosphate. Second, the mitochondrial outer membrane enzyme glycerol-3-phosphate acyltransferase esterifies an acyl-group to the sn-1 position of sn-glycerol 3-phosphate to form 1-acyl-sn-glycerol 3-phosphate (lysophosphatidic acid or LPA). The next three steps are localized to the endoplasmic reticulum membrane. The enzyme 1-acyl-sn-glycerol-3-phosphate acyltransferase converts LPA into phosphatidic acid (1,2-diacyl-sn-glycerol 3-phosphate) by esterifying an acyl-group to the sn-2 position of the glycerol backbone. Next, magnesium-dependent phosphatidate phosphatase catalyzes the conversion of phosphatidic acid into diacylglycerol. Last, the enzyme diacylglycerol O-acyltransferase synthesizes triacylglycerol from diacylglycerol and a fatty acyl-CoA.

## Proteins
Glycerol-3-phosphate dehydrogenase [NAD(+)], cytoplasmic (GPD1, Q5EA88); Dihydroxyacetone phosphate acyltransferase (GNPAT, A4IF87); Lipin 1 (LPIN1, E1BPE8); Diacylglycerol O-acyltransferase 1 (DGAT1, Q8MK44); 1-acyl-sn-glycerol-3-phosphate acyltransferase alpha (AGPAT1, Q95JH2)

## Metabolites
Arachidonyl-CoA; Coenzyme A; DG(18:1(11Z)/20:4(5Z,8Z,11Z,14Z)/0:0); Dihydroxyacetone phosphate; Glycerol 3-phosphate; Hydrogen Ion; LPA(18:1(11Z)/0:0); NAD; NADH; Nervonoyl-CoA; PA(18:1(11Z)/20:4(5Z,8Z,11Z,14Z)); Phosphate; TG(18:1(11Z)/20:4(5Z,8Z,11Z,14Z)/24:1(15Z)); Water; cis-Vaccenoyl-CoA

## Steps
1. NADH + Dihydroxyacetone phosphate + Hydrogen Ion => NAD + Glycerol 3-phosphate; catalyst: Glycerol-3-phosphate dehydrogenase [NAD(+)], cytoplasmic (GPD1)
2. Glycerol 3-phosphate + cis-Vaccenoyl-CoA => Coenzyme A + LPA(18:1(11Z)/0:0); catalyst: Dihydroxyacetone phosphate acyltransferase (GNPAT)
3. Transport: LPA(18:1(11Z)/0:0) [Mitochondrial Outer Membrane] => LPA(18:1(11Z)/0:0) [Endoplasmic Reticulum Membrane]
4. Arachidonyl-CoA + LPA(18:1(11Z)/0:0) => Coenzyme A + PA(18:1(11Z)/20:4(5Z,8Z,11Z,14Z)); catalyst: 1-acyl-sn-glycerol-3-phosphate acyltransferase alpha (AGPAT1)
5. Water + PA(18:1(11Z)/20:4(5Z,8Z,11Z,14Z)) => DG(18:1(11Z)/20:4(5Z,8Z,11Z,14Z)/0:0) + Phosphate; catalyst: Lipin 1 (LPIN1)
6. Nervonoyl-CoA + DG(18:1(11Z)/20:4(5Z,8Z,11Z,14Z)/0:0) => Coenzyme A + TG(18:1(11Z)/20:4(5Z,8Z,11Z,14Z)/24:1(15Z)); catalyst: Diacylglycerol O-acyltransferase 1 (DGAT1)

## Linked pathways
Glycolysis via Dihydroxyacetone phosphate

Pathway: De Novo Triacylglycerol Biosynthesis TG(18:1(11Z)/20:4(5Z,8Z,11Z,14Z)/24:1(15Z)) (SMP0075059, PW076075)